A KEGG organism pathway
Organism: Ehrlichia chaffeensis West Paces (Prokaryotes > Bacteria > Alphaproteobacteria > Ehrlichia)
Derived from the reference map by orthology, which does not show that the pathway is active here.

[Reaction sequence 1]
Step 1: D-Fructose 6-phosphate + D-Glyceraldehyde 3-phosphate <=> D-Erythrose 4-phosphate + D-Xylulose 5-phosphate (R01067, EC 2.2.1.1). Catalysed by transketolase: tkt (ECHWP_0395).
Step 2: D-Erythrose 4-phosphate + D-Fructose 6-phosphate <=> Sedoheptulose 7-phosphate + D-Glyceraldehyde 3-phosphate. Sedoheptulose 7-phosphate + D-Glyceraldehyde 3-phosphate <=> D-Erythrose 4-phosphate + D-Fructose 6-phosphate (R08575, EC 2.2.1.2). Catalysed by transaldolase: ECHWP_0503.
Step 3: Sedoheptulose 7-phosphate + D-Glyceraldehyde 3-phosphate <=> D-Ribose 5-phosphate + D-Xylulose 5-phosphate (R01641, EC 2.2.1.1). Catalysed by transketolase: tkt.
Step 4: D-Xylulose 5-phosphate <=> D-Ribulose 5-phosphate. D-Ribulose 5-phosphate <=> D-Xylulose 5-phosphate (R01529, EC 5.1.3.1). Catalysed by ribulose-phosphate 3-epimerase: rpe (ECHWP_0975).
Step 5: D-Ribulose 5-phosphate <=> D-Ribose 5-phosphate. D-Ribose 5-phosphate <=> D-Ribulose 5-phosphate (R01056, EC 5.3.1.6). Catalysed by ribose 5-phosphate isomerase B: rpiB (ECHWP_0559).

[Reaction sequence 2]
Step 1: (S)-Malate <=> Pyruvate + CO2. (S)-Malate + NADP+ <=> Pyruvate + CO2 + NADPH + H+ (R00216, EC 1.1.1.40). Catalysed by malate dehydrogenase (oxaloacetate-decarboxylating)(NADP+): tme (ECHWP_0893).
Step 2: Pyruvate <=> Phosphoenolpyruvate. ATP + Pyruvate + Orthophosphate <=> AMP + Phosphoenolpyruvate + Diphosphate (R00206, EC 2.7.9.1). Catalysed by pyruvate, orthophosphate dikinase: ppdK (ECHWP_0276).

[Reaction sequence 3 (genes listed for only part of it)]
Step 1: CO2 + D-Ribulose 1,5-bisphosphate <=> 3-Phospho-D-glycerate. Reaction R00024. No gene is listed for this step.
Step 2: 3-Phospho-D-glycerate <=> 3-Phospho-D-glyceroyl phosphate. ATP + 3-Phospho-D-glycerate <=> ADP + 3-Phospho-D-glyceroyl phosphate (R01512, EC 2.7.2.3). Catalysed by phosphoglycerate kinase: ECHWP_0999.
Step 3: 3-Phospho-D-glyceroyl phosphate <=> D-Glyceraldehyde 3-phosphate. D-Glyceraldehyde 3-phosphate + Orthophosphate + NAD+ <=> 3-Phospho-D-glyceroyl phosphate + NADH + H+ (R01061, EC 1.2.1.12). Catalysed by glyceraldehyde 3-phosphate dehydrogenase (phosphorylating): gap (ECHWP_0021).
Step 4: D-Glyceraldehyde 3-phosphate <=> Glycerone phosphate (R01015, EC 5.3.1.1). Catalysed by triosephosphate isomerase (TIM): tpiA (ECHWP_0567).
Step 5: D-Glyceraldehyde 3-phosphate + Glycerone phosphate <=> D-Fructose 1,6-bisphosphate. Reaction R01068. No gene is listed for this step.
Step 6: D-Fructose 1,6-bisphosphate <=> D-Fructose 6-phosphate. D-Fructose 1,6-bisphosphate + H2O <=> D-Fructose 6-phosphate + Orthophosphate (R00762, EC 3.1.3.11). Catalysed by fructose-1,6-bisphosphatase II: glpX (ECHWP_0300).
Step 7: D-Fructose 6-phosphate + D-Glyceraldehyde 3-phosphate <=> D-Erythrose 4-phosphate + D-Xylulose 5-phosphate. Reaction R01067 (tkt), as in step 1 of reaction sequence 1.
Step 8: D-Erythrose 4-phosphate + Glycerone phosphate <=> Sedoheptulose 1,7-bisphosphate. Reaction R01829. No gene is listed for this step.
Step 9: From the product of step 7: D-Erythrose 4-phosphate + D-Fructose 6-phosphate <=> Sedoheptulose 7-phosphate + D-Glyceraldehyde 3-phosphate. Reaction R08575 (ECHWP_0503), as in step 2 of reaction sequence 1.
Step 10: From the product of step 8: Sedoheptulose 1,7-bisphosphate <=> Sedoheptulose 7-phosphate. Reaction R01845. No gene is listed for this step.
Step 11: Sedoheptulose 7-phosphate + D-Glyceraldehyde 3-phosphate <=> D-Ribose 5-phosphate + D-Xylulose 5-phosphate. Reaction R01641 (tkt), as in step 3 of reaction sequence 1.
Step 12: D-Ribose 5-phosphate <=> D-Ribulose 5-phosphate. Reaction R01056 (rpiB), as in step 5 of reaction sequence 1.
Step 13: From the product of step 11: D-Xylulose 5-phosphate <=> D-Ribulose 5-phosphate. Reaction R01529 (rpe), as in step 4 of reaction sequence 1.
Step 14: D-Ribulose 5-phosphate <=> D-Ribulose 1,5-bisphosphate. Reaction R01523. No gene is listed for this step.

[Reaction sequence 4 (genes listed for only part of it)]
Step 1: Acetyl-CoA <=> Pyruvate. Reaction R01196 or R10866. No gene is listed for this step.
Step 2: Pyruvate <=> Phosphoenolpyruvate. Reaction R00206 (ppdK), as in step 2 of reaction sequence 2.
Step 3: Phosphoenolpyruvate <=> Oxaloacetate. Reaction R00345. No gene is listed for this step.
Step 4: Oxaloacetate <=> (S)-Malate. (S)-Malate + NAD+ <=> Oxaloacetate + NADH + H+ (R00342, EC 1.1.1.37). Catalysed by malate dehydrogenase: mdh (ECHWP_0562).
Step 5: (S)-Malate <=> Fumarate. (S)-Malate <=> Fumarate + H2O (R01082, EC 4.2.1.2). Catalysed by fumarate hydratase, class II: fumC (ECHWP_0317).
Step 6: Fumarate <=> Succinate. Quinone + Succinate <=> Hydroquinone + Fumarate (R02164, EC 1.3.5.1). Catalysed by succinate dehydrogenase flavoprotein subunit: sdhA (ECHWP_0261); succinate dehydrogenase iron-sulfur subunit: ECHWP_0262.
Step 7: Succinate <=> Succinyl-CoA. ATP + Succinate + CoA <=> ADP + Orthophosphate + Succinyl-CoA (R00405, EC 6.2.1.5). Catalysed by succinyl-CoA synthetase alpha subunit: ECHWP_0860; succinyl-CoA synthetase beta subunit: sucC (ECHWP_0859).
Step 8: Succinyl-CoA <=> 2-Oxoglutarate. Reaction R01197. No gene is listed for this step.
Step 9: 2-Oxoglutarate <=> Isocitrate. Isocitrate + NADP+ <=> 2-Oxoglutarate + CO2 + NADPH + H+ (R00267, EC 1.1.1.42). Catalysed by isocitrate dehydrogenase: icd (ECHWP_0068).
Step 10: Isocitrate <=> cis-Aconitate. Isocitrate <=> cis-Aconitate + H2O (R01900, EC 4.2.1.3). Catalysed by aconitate hydratase A / 2-methylisocitrate dehydratase: ECHWP_0133.
Step 11: cis-Aconitate <=> Citrate. Citrate <=> cis-Aconitate + H2O (R01325, EC 4.2.1.3). Catalysed by aconitate hydratase A / 2-methylisocitrate dehydratase: ECHWP_0133.
Step 12: Citrate <=> (3S)-Citryl-CoA. Reaction R01322. No gene is listed for this step.
Step 13: (3S)-Citryl-CoA <=> Oxaloacetate + Acetyl-CoA. Reaction R00354. No gene is listed for this step.

[Further reactions]
* Propanoyl-CoA <=> (S)-Methylmalonyl-CoA. ATP + Propanoyl-CoA + HCO3- <=> ADP + Orthophosphate + (S)-Methylmalonyl-CoA (R01859, EC 6.4.1.3). Catalysed by propionyl-CoA carboxylase alpha subunit: pccA (ECHWP_0419); propionyl-CoA carboxylase beta subunit: ECHWP_0520.
* (S)-3-Hydroxybutanoyl-CoA <=> Acetoacetyl-CoA. (S)-3-Hydroxybutanoyl-CoA + NAD+ <=> Acetoacetyl-CoA + NADH + H+ (R01975, EC 1.1.1.35). Catalysed by 3-hydroxyacyl-CoA dehydrogenase: ECHWP_0510.
* Oxaloacetate + Acetyl-CoA <=> Citrate. Citrate + CoA <=> Acetyl-CoA + H2O + Oxaloacetate (R00351, EC 2.3.3.1). Catalysed by citrate synthase: gltA (ECHWP_0946).
* Isocitrate <=> Oxalosuccinate. Isocitrate + NADP+ <=> Oxalosuccinate + NADPH + H+ (R01899, EC 1.1.1.42). Catalysed by isocitrate dehydrogenase: icd.
* Oxalosuccinate <=> 2-Oxoglutarate. Oxalosuccinate <=> 2-Oxoglutarate + CO2 (R00268, EC 1.1.1.42). Catalysed by isocitrate dehydrogenase: icd.
* Glycine <=> L-Serine. 5,10-Methylenetetrahydrofolate + Glycine + H2O <=> Tetrahydrofolate + L-Serine (R00945, EC 2.1.2.1). Catalysed by glycine hydroxymethyltransferase: ECHWP_0258.
* 2-Phospho-D-glycerate <=> Phosphoenolpyruvate. 2-Phospho-D-glycerate <=> Phosphoenolpyruvate + H2O (R00658, EC 4.2.1.11). Catalysed by enolase 1/2/3: eno (ECHWP_0474).
* 10-Formyltetrahydrofolate <=> 5,10-Methenyltetrahydrofolate. 5,10-Methenyltetrahydrofolate + H2O <=> 10-Formyltetrahydrofolate + H+ (R01655, EC 3.5.4.9). Catalysed by methylenetetrahydrofolate dehydrogenase (NADP+) / methenyltetrahydrofolate cyclohydrolase: ECHWP_0270.
* 5,10-Methenyltetrahydrofolate <=> 5,10-Methylenetetrahydrofolate. 5,10-Methylenetetrahydrofolate + NADP+ <=> 5,10-Methenyltetrahydrofolate + NADPH (R01220, EC 1.5.1.5). Catalysed by methylenetetrahydrofolate dehydrogenase (NADP+) / methenyltetrahydrofolate cyclohydrolase: ECHWP_0270.
* (2R)-3-Sulfolactate <=> 3-Sulfopyruvate. (2R)-3-Sulfolactate + NAD+ <=> 3-Sulfopyruvate + NADH + H+ (R07136, EC 1.1.1.37). Catalysed by malate dehydrogenase: mdh.
* L-Aspartate <=> 4-Phospho-L-aspartate. ATP + L-Aspartate <=> ADP + 4-Phospho-L-aspartate (R00480, EC 2.7.2.4). Catalysed by aspartate kinase: ECHWP_0159.
* 4-Phospho-L-aspartate <=> L-Aspartate 4-semialdehyde. L-Aspartate 4-semialdehyde + Orthophosphate + NADP+ <=> 4-Phospho-L-aspartate + NADPH + H+ (R02291, EC 1.2.1.11). Catalysed by aspartate-semialdehyde dehydrogenase: asd (ECHWP_0016).
* (Z)-But-2-ene-1,2,3-tricarboxylate <=> (2S,3R)-3-Hydroxybutane-1,2,3-tricarboxylate. (2S,3R)-3-Hydroxybutane-1,2,3-tricarboxylate <=> (Z)-But-2-ene-1,2,3-tricarboxylate + H2O (R04425, EC 4.2.1.99). Catalysed by aconitate hydratase A / 2-methylisocitrate dehydratase: ECHWP_0133.
* Pyruvate <=> Acetyl-CoA. Pyruvate + CoA + NAD+ <=> Acetyl-CoA + CO2 + NADH + H+ (R00209, EC 1.2.1.104). Catalysed by pyruvate dehydrogenase E1 component subunit alpha: pdhA (ECHWP_0183); pyruvate dehydrogenase E1 component subunit beta: ECHWP_0918; dihydrolipoyl dehydrogenase: ECHWP_0440, ECHWP_0870; pyruvate dehydrogenase E2 component (dihydrolipoyllysine-residue acetyltransferase): ECHWP_0961.
* L-Glutamate <=> 2-Oxoglutarate. L-Glutamate + NAD+ + H2O <=> 2-Oxoglutarate + Ammonia + NADH + H+ (R00243, EC 1.4.1.2). Catalysed by glutamate dehydrogenase: ECHWP_0677.
* 2-Oxoglutarate <=> Succinyl-CoA. 2-Oxoglutarate + CoA + NAD+ <=> Succinyl-CoA + CO2 + NADH + H+ (R08549, EC 1.2.1.105). Catalysed by 2-oxoglutarate dehydrogenase E1 component: sucA (ECHWP_0732); dihydrolipoyl dehydrogenase: ECHWP_0440, ECHWP_0870; 2-oxoglutarate dehydrogenase E2 component (dihydrolipoamide succinyltransferase): sucB (ECHWP_0107).
* L-Glutamate <=> L-Glutamyl-tRNA(Glu). tRNA(Glu) + L-Glutamate + ATP <=> L-Glutamyl-tRNA(Glu) + Diphosphate + AMP (R05578, EC 6.1.1.17). Catalysed by glutamyl-tRNA synthetase: ECHWP_0171, ECHWP_0526.
* 5-Aminolevulinate <=> Porphobilinogen. 2 5-Aminolevulinate <=> Porphobilinogen + 2 H2O (R00036, EC 4.2.1.24). Catalysed by porphobilinogen synthase: hemB (ECHWP_0724).
* Porphobilinogen <=> Hydroxymethylbilane. 4 Porphobilinogen + H2O <=> Hydroxymethylbilane + 4 Ammonia (R00084, EC 2.5.1.61). Catalysed by hydroxymethylbilane synthase: hemC (ECHWP_0615).
* Hydroxymethylbilane <=> Uroporphyrinogen III. Hydroxymethylbilane <=> Uroporphyrinogen III + H2O (R03165, EC 4.2.1.75). Catalysed by uroporphyrinogen-III synthase: ECHWP_0411.
* D-Ribose 5-phosphate <=> 5-Phospho-alpha-D-ribose 1-diphosphate. ATP + D-Ribose 5-phosphate <=> AMP + 5-Phospho-alpha-D-ribose 1-diphosphate (R01049, EC 2.7.6.1). Catalysed by ribose-phosphate pyrophosphokinase: prs (ECHWP_0136).
* L-Serine <=> 5,10-Methylenetetrahydromethanopterin. L-Serine + 5,6,7,8-Tetrahydromethanopterin <=> 5,10-Methylenetetrahydromethanopterin + Glycine + H2O (R09099, EC 2.1.2.1). Catalysed by glycine hydroxymethyltransferase: ECHWP_0258.
* 2-Phospho-D-glycerate <=> 3-Phospho-D-glycerate (R01518, EC 5.4.2.12). Catalysed by 2,3-bisphosphoglycerate-independent phosphoglycerate mutase: gpmI (ECHWP_0437).
* L-Aspartate 4-semialdehyde <=> (2S,4S)-4-Hydroxy-2,3,4,5-tetrahydrodipicolinate. L-Aspartate 4-semialdehyde + Pyruvate <=> (2S,4S)-4-Hydroxy-2,3,4,5-tetrahydrodipicolinate + H2O (R10147, EC 4.3.3.7). Catalysed by 4-hydroxy-tetrahydrodipicolinate synthase: dapA (ECHWP_0730).
* 3-Hydroxypimeloyl-CoA <=> 3-Oxopimeloyl-CoA. 3-Hydroxypimeloyl-CoA + NAD+ <=> 3-Oxopimeloyl-CoA + NADH + H+ (R05305, EC 1.1.1.35). Catalysed by 3-hydroxyacyl-CoA dehydrogenase: ECHWP_0510.
* Ammonia <=> L-Glutamine. ATP + L-Glutamate + Ammonia <=> ADP + Orthophosphate + L-Glutamine (R00253, EC 6.3.1.2). Catalysed by glutamine synthetase: ECHWP_0863, glnA (ECHWP_0970).
* Pyridoxamine <=> Pyridoxal. Pyridoxamine + H2O + Oxygen <=> Pyridoxal + Ammonia + Hydrogen peroxide (R01710, EC 1.4.3.5). Catalysed by pyridoxamine 5'-phosphate oxidase: pdxH (ECHWP_0818).
* Pyridoxine <=> Pyridoxal. Pyridoxine + Oxygen <=> Pyridoxal + Hydrogen peroxide (R01711, EC 1.4.3.5). Catalysed by pyridoxamine 5'-phosphate oxidase: pdxH.
* N-Succinyl-LL-2,6-diaminoheptanedioate <=> LL-2,6-Diaminoheptanedioate. N-Succinyl-LL-2,6-diaminoheptanedioate + H2O <=> Succinate + LL-2,6-Diaminoheptanedioate (R02734, EC 3.5.1.18). Catalysed by succinyl-diaminopimelate desuccinylase: dapE (ECHWP_0923).
* LL-2,6-Diaminoheptanedioate <=> meso-2,6-Diaminoheptanedioate (R02735, EC 5.1.1.7). Catalysed by diaminopimelate epimerase: dapF (ECHWP_1002).
* meso-2,6-Diaminoheptanedioate <=> L-Lysine. meso-2,6-Diaminoheptanedioate <=> L-Lysine + CO2 (R00451, EC 4.1.1.20). Catalysed by diaminopimelate decarboxylase: lysA (ECHWP_0417).
* D-Allose 6-phosphate <=> D-Allulose 6-phosphate (R09030, EC 5.3.1.6). Catalysed by ribose 5-phosphate isomerase B: rpiB.
* 2,3,4,5-Tetrahydrodipicolinate <=> (2S,4S)-4-Hydroxy-2,3,4,5-tetrahydrodipicolinate. 2,3,4,5-Tetrahydrodipicolinate + NAD+ + H2O <=> (2S,4S)-4-Hydroxy-2,3,4,5-tetrahydrodipicolinate + NADH + H+ (R04198, EC 1.17.1.8). Catalysed by 4-hydroxy-tetrahydrodipicolinate reductase: dapB (ECHWP_0375).
* 2,3,4,5-Tetrahydrodipicolinate <=> (2S,4S)-4-Hydroxy-2,3,4,5-tetrahydrodipicolinate. 2,3,4,5-Tetrahydrodipicolinate + NADP+ + H2O <=> (2S,4S)-4-Hydroxy-2,3,4,5-tetrahydrodipicolinate + NADPH + H+ (R04199, EC 1.17.1.8). Catalysed by 4-hydroxy-tetrahydrodipicolinate reductase: dapB.
* 2,3,4,5-Tetrahydrodipicolinate <=> N-Succinyl-2-L-amino-6-oxoheptanedioate. Succinyl-CoA + 2,3,4,5-Tetrahydrodipicolinate + H2O <=> CoA + N-Succinyl-2-L-amino-6-oxoheptanedioate (R04365, EC 2.3.1.117). Catalysed by 2,3,4,5-tetrahydropyridine-2,6-dicarboxylate N-succinyltransferase: dapD (ECHWP_0995).
* N-Succinyl-LL-2,6-diaminoheptanedioate <=> N-Succinyl-2-L-amino-6-oxoheptanedioate. N-Succinyl-LL-2,6-diaminoheptanedioate + 2-Oxoglutarate <=> N-Succinyl-2-L-amino-6-oxoheptanedioate + L-Glutamate (R04475, EC 2.6.1.17). Catalysed by acetylornithine/N-succinyldiaminopimelate aminotransferase: argD (ECHWP_0780).

The pathway described above: Microbial metabolism in diverse environments - Ehrlichia chaffeensis West Paces
KEGG pathway echp01120
Class: Pathway map

[Modules complete in this genome]
* Pentose phosphate pathway, non-oxidative phase, fructose-6P => ribose-5P (M00007)
* CAM (Crassulacean acid metabolism), light (M00169)
